SRR9274879.asm1 (Gibbons-Lab/2021_microbiome_course_data): Vitamins and Cofactor Biosynthesis
Organism: an organism or community that the file does not name
4 reactions and 2 genes.
The model file names no subsystems; reactions are grouped by the subsystem or pathway that their identifiers have in BiGG, VMH, KEGG or MetaCyc, so a group may be only a fragment of its pathway.

reaction | equation | compartment | EC | gene rule | PMID
Hydroxymethylpyrimidine kinase (CTP) | 4-Amino-5-hydroxymethyl-2-methylpyrimidine + CTP → 4-Amino-2-methyl-5-phosphomethylpyrimidine + CDP + H+ | cytosol | - | k141_83_45 | -
Hydroxymethylpyrimidine kinase (UTP) | 4-Amino-5-hydroxymethyl-2-methylpyrimidine + UTP → 4-Amino-2-methyl-5-phosphomethylpyrimidine + H+ + UDP | cytosol | - | k141_83_45 | -
Hydroxymethylpyrimidine kinase (GTP) | 4-Amino-5-hydroxymethyl-2-methylpyrimidine + GTP → 4-Amino-2-methyl-5-phosphomethylpyrimidine + GDP + H+ | cytosol | - | k141_83_45 | -
Phosphopantothenate-cysteine ligase | D-4'-Phosphopantothenate + CTP + L-Cysteine → N-((R)-4-Phosphopantothenoyl)-L-cysteine + CDP + H+ + Phosphate | cytosol | 6.3.2.5 | k141_79_91 | -

Genes: k141_83_45, k141_79_91